Glycerophospholipid metabolism in Corynebacterium matruchotii ATCC 14266
Subsystem of AGORA2 Corynebacterium matruchotii ATCC 14266, a genome-scale metabolic model of Corynebacterium matruchotii ATCC 14266, version 2.01. It holds 117 reactions and 9 genes.

- 1-tetradecanoyl-sn-glycerol 3-phosphate + Tetradecanoyl-CoA (n-C14:0CoA) -> Coenzyme A + 1,2-ditetradecanoyl-sn-glycerol 3-phosphate in the cytosol. myristoyl-1-acylglycerol-3-phosphate O-acyltransferase (EC 2.3.1.51), encoded by HMPREF0299_RS07665 or HMPREF0299_RS03395.
- CTP + proton + 1,2-ditetradecanoyl-sn-glycerol 3-phosphate -> CDP-1,2-ditetradecanoylglycerol + Diphosphate in the cytosol. CDP-diacylglycerol synthetase (n-C14:0) (EC 2.7.7.41), encoded by HMPREF0299_RS06960.
- CDP-1,2-ditetradecanoylglycerol + Glycerol 3-phosphate -> CMP + proton + Phosphatidylglycerophosphate (ditetradecanoyl, n-C14:0) in the cytosol. Phosphatidylglycerol synthase (n-C14:0) (EC 2.7.8.5), encoded by pgsA [HMPREF0299_RS06230] or pgsA [HMPREF0299_RS06685].
- 1-hexadecanoyl-sn-glycerol 3-phosphate + Palmitoyl-CoA (n-C16:0CoA) -> Coenzyme A + 1,2-dihexadecanoyl-sn-glycerol 3-phosphate in the cytosol. palmitoyl-1-acylglycerol-3-phosphate O-acyltransferase (EC 2.3.1.51), encoded by HMPREF0299_RS03395 or HMPREF0299_RS07665.
- CTP + proton + 1,2-dihexadecanoyl-sn-glycerol 3-phosphate -> CDP-1,2-dihexadecanoylglycerol + Diphosphate in the cytosol. CDP-diacylglycerol synthetase (n-C16:0) (EC 2.7.7.41), encoded by HMPREF0299_RS06960.
- CDP-1,2-dihexadecanoylglycerol + Glycerol 3-phosphate -> CMP + proton + Phosphatidylglycerophosphate (dihexadecanoyl, n-C16:0) in the cytosol. Phosphatidylglycerol synthase (n-C16:0) (EC 2.7.8.5), encoded by pgsA [HMPREF0299_RS06230] or pgsA [HMPREF0299_RS06685].
- 1-anteisopentadecanoyl-sn-glycerol 3-phosphate (12-methyl-tetradecanoyl, anteiso-C15) + fa4coa,Anteiso-C15:0 CoA Anteisopentadecanoyl-CoA -> Coenzyme A + proton + 1,2-dianteisopentadecanoyl-sn-glycerol 3-phosphate (12-methyl-tetradecanoyl, anteiso-C15) in the cytosol. anteisopentadecanoyl-1-acylglycerol-3-phosphate O-acyltransferase (EC 2.3.1.51), encoded by HMPREF0299_RS07665 or HMPREF0299_RS03395.
- CTP + proton + 1,2-dianteisopentadecanoyl-sn-glycerol 3-phosphate (12-methyl-tetradecanoyl, anteiso-C15) -> CDP-1,2-dianteisopentadecanoylglycerol (12-methyl-tetradecanoyl, anteiso-C15) + Diphosphate in the cytosol. anteisopentadecanoyl-phosphatidate cytidylyltransferase (EC 2.7.7.41), encoded by HMPREF0299_RS06960.
- CDP-1,2-dianteisopentadecanoylglycerol (12-methyl-tetradecanoyl, anteiso-C15) + Glycerol 3-phosphate -> CMP + proton + Phosphatidylglycerophosphate (12-methyl-tetradecanoyl, anteiso-C15) in the cytosol. anteisopentadecanoyl-CDPdiacylglycerolsn-glycerol-3-phosphate 3-phosphatidyltransferase (EC 2.7.8.5), encoded by pgsA [HMPREF0299_RS06685] or pgsA [HMPREF0299_RS06230].
- 1-isotetradecanoyl-sn-glycerol 3-phosphate (12-methyl-tridecanoyl, iso-C14) + fa1coa,Iso-C14:0 CoA Isotetradecanoyl-CoA -> Coenzyme A + proton + 1,2-diisotetradecanoyl-sn-glycerol 3-phosphate (12-methyl-tridecanoyl, iso-C14) in the cytosol. isotetradecanoyl-1-acylglycerol-3-phosphate O-acyltransferase (EC 2.3.1.51), encoded by HMPREF0299_RS07665 or HMPREF0299_RS03395.
- CTP + proton + 1,2-diisotetradecanoyl-sn-glycerol 3-phosphate (12-methyl-tridecanoyl, iso-C14) -> CDP-1,2-diisotetradecanoylglycerol (12-methyl-tridecanoyl, iso-C14) + Diphosphate in the cytosol. isotetradecanoyl-phosphatidate cytidylyltransferase (EC 2.7.7.41), encoded by HMPREF0299_RS06960.
- CDP-1,2-diisotetradecanoylglycerol (12-methyl-tridecanoyl, iso-C14) + Glycerol 3-phosphate -> CMP + proton + Phosphatidylglycerophosphate (12-methyltridecanoyl, iso-C14) in the cytosol. isotetradecanoyl-CDPdiacylglycerolsn-glycerol-3-phosphate 3-phosphatidyltransferase (EC 2.7.8.5), encoded by pgsA [HMPREF0299_RS06230] or pgsA [HMPREF0299_RS06685].
- 1-isopentadecanoyl-sn-glycerol 3-phosphate (13-methyl-tetradecanoyl, iso-C15) + fa3coa,Iso-C15:0 CoA Isopentadecanoyl-CoA -> Coenzyme A + proton + 1,2-diisopentadecanoyl-sn-glycerol 3-phosphate (13-methyl-tetradecanoyl, iso-C15) in the cytosol. isopentadecanoyl-1-acylglycerol-3-phosphate O-acyltransferase (EC 2.3.1.51), encoded by HMPREF0299_RS03395 or HMPREF0299_RS07665.
- CTP + proton + 1,2-diisopentadecanoyl-sn-glycerol 3-phosphate (13-methyl-tetradecanoyl, iso-C15) -> CDP-1,2-diisopentadecanoylglycerol (13-methyl-tetradecanoyl, iso-C15) + Diphosphate in the cytosol. isopentadecanoyl-phosphatidate cytidylyltransferase (EC 2.7.7.41), encoded by HMPREF0299_RS06960.
- CDP-1,2-diisopentadecanoylglycerol (13-methyl-tetradecanoyl, iso-C15) + Glycerol 3-phosphate -> CMP + proton + Phosphatidylglycerophosphate (13-methyltetradecanoyl, iso-C15) in the cytosol. isopentadecanoyl-CDPdiacylglycerolsn-glycerol-3-phosphate 3-phosphatidyltransferase (EC 2.7.8.5), encoded by pgsA [HMPREF0299_RS06230] or pgsA [HMPREF0299_RS06685].
- 1-isohexadecanoyl-sn-glycerol 3-phosphate (14-methyl-pentadecanoyl, iso-C16) + fa6coa,Iso-C16:0 CoA Isohexadecanoyl-CoA -> Coenzyme A + proton + 1,2-diisohexadecanoyl-sn-glycerol 3-phosphate (14-methyl-pentadecanoyl, iso-C16) in the cytosol. isohexadecanoyl-1-acylglycerol-3-phosphate O-acyltransferase (EC 2.3.1.51), encoded by HMPREF0299_RS07665 or HMPREF0299_RS03395.
- CTP + proton + 1,2-diisohexadecanoyl-sn-glycerol 3-phosphate (14-methyl-pentadecanoyl, iso-C16) -> CDP-1,2-diisohexadecanoylglycerol (14-methyl-pentadecanoyl, iso-C16) + Diphosphate in the cytosol. isohexadecanoyl-phosphatidate cytidylyltransferase (EC 2.7.7.41), encoded by HMPREF0299_RS06960.
- CDP-1,2-diisohexadecanoylglycerol (14-methyl-pentadecanoyl, iso-C16) + Glycerol 3-phosphate -> CMP + proton + Phosphatidylglycerophosphate (14-methylpentadecanoyl, iso-C16) in the cytosol. isohexadecanoyl-CDPdiacylglycerolsn-glycerol-3-phosphate 3-phosphatidyltransferase (EC 2.7.8.5), encoded by pgsA [HMPREF0299_RS06230] or pgsA [HMPREF0299_RS06685].
- 1-acyl-sn-glycerol 3-phosphate(2-) + Dodecanoyl-ACP (n-C12:0ACP) -> acyl carrier protein + 1,2-didodecanoyl-sn-glycerol 3-phosphate in the cytosol. 1-tetradecanoyl-sn-glycerol 3-phosphate O-acyltransferase (n-C12:0) (EC 2.3.1.51), encoded by HMPREF0299_RS03395 or HMPREF0299_RS07665.
- 2-methylbutanoyl-CoA(4-) + acyl carrier protein <-> 2-methylbutanoyl-ACP,2-methylbutyryl-ACP + Coenzyme A in the cytosol. 2-methylbutanoyl-CoA[acyl-carrier-protein] transferase (EC 2.3.1.180), no gene assigned.
- 14-methyl-hexa-decanoyl-ACP + Coenzyme A <-> acyl carrier protein + fa12coa,Anteiso-C17:0 CoA Anteisoheptadecanoyl-CoA in the cytosol. 14-methyl-hexa-decanoyl-ACP[acyl-carrier-protein] transferase (EC 2.3.1.180), no gene assigned.
- 15-methyl-hexa-decanoyl-ACP + Coenzyme A <-> acyl carrier protein + fa11coa, Iso-C17:0 CoA Isoheptadecanoyl-CoA in the cytosol. 15-methyl-hexa-decanoyl-ACP[acyl-carrier-protein] transferase (EC 2.3.1.180), no gene assigned.
- acyl carrier protein + Isovaleryl-CoA <-> 3-methylbutanoyl-ACP,isovaleryl-ACP + Coenzyme A in the cytosol. 3-methylbutanoyl-CoA[acyl-carrier-protein] transferase (EC 2.3.1.180), no gene assigned.
- Coenzyme A + Octadecanoyl-ACP (n-C18:0ACP) <-> acyl carrier protein + Stearoyl-CoA (n-C18:0CoA) in the cytosol. stearyl-ACP[acyl-carrier-protein] transferase (EC 2.3.1.180), no gene assigned.
- 1-octadecanoyl-sn-glycerol 3-phosphate + Stearoyl-CoA (n-C18:0CoA) -> Coenzyme A + 1,2-dioctadecanoyl-sn-glycerol 3-phosphate in the cytosol. stearoyl-1-acylglycerol-3-phosphate O-acyltransferase (EC 2.3.1.51), encoded by HMPREF0299_RS07665 or HMPREF0299_RS03395.
- CTP + proton + 1,2-dioctadecanoyl-sn-glycerol 3-phosphate -> CDP-1,2-dioctadecanoylglycerol + Diphosphate in the cytosol. CDP-diacylglycerol synthetase (n-C18:0) (EC 2.7.7.41), encoded by HMPREF0299_RS06960.
- CDP-1,2-dioctadecanoylglycerol + Glycerol 3-phosphate -> CMP + proton + Phosphatidylglycerophosphate (dioctadecanoyl, n-C18:0) in the cytosol. Phosphatidylglycerol synthase (n-C18:0) (EC 2.7.8.5), encoded by pgsA [HMPREF0299_RS06685] or pgsA [HMPREF0299_RS06230].
- Water + Phosphatidylglycerophosphate (dioctadecanoyl, n-C18:0) -> Phosphatidylglycerol (dioctadecanoyl, n-C18:0) + hydrogenphosphate in the cytosol. phosphatidylglycerol phosphate phosphatase (n-C18:0) (EC 3.1.3.27), no gene assigned.
- 2 Phosphatidylglycerol (dioctadecanoyl, n-C18:0) <-> cardiolipin (tetraoctadecanoyl, n-C18:0) + Glycerol in the cytosol. stearoyl-cardiolipin synthase (EC 2.7.8.-), encoded by cls [HMPREF0299_RS04300].
- 2 Phosphatidylglycerol (ditetradecanoyl, n-C14:0) <-> cardiolipin (tetratetradecanoyl, n-C14:0) + Glycerol in the cytosol. myristoyl-cardiolipin synthase (EC 2.7.8.-), encoded by cls [HMPREF0299_RS04300].
- 2 Phosphatidylglycerol (dihexadecanoyl, n-C16:0) <-> cardiolipin (tetrahexadecanoyl, n-C16:0) + Glycerol in the cytosol. palmitoyl-cardiolipin synthase (EC 2.7.8.-), encoded by cls [HMPREF0299_RS04300].
- 2 Phosphatidylglycerol (12-methyl-tetradecanoyl, anteiso-C15) <-> cardiolipin (12-methyl-tetradecanoyl, anteiso-C15) + Glycerol in the cytosol. anteisopentadecanoyl-cardiolipin synthase (EC 2.7.8.-), encoded by cls [HMPREF0299_RS04300].
- 2 Phosphatidylglycerol (14-methyl-hexadecanoyl, anteiso-C17) <-> cardiolipin (14-methyl-hexadecanoyl, anteiso-C17) + Glycerol in the cytosol. anteisoheptadecanoyl-cardiolipin synthase (EC 2.7.8.-), encoded by cls [HMPREF0299_RS04300].
- 2 Phosphatidylglycerol (12-methyltridecanoyl, iso-C14) <-> cardiolipin (12-methyl-tridecanoyl, iso-C14) + Glycerol in the cytosol. isotetradecanoyl-cardiolipin synthase (EC 2.7.8.-), encoded by cls [HMPREF0299_RS04300].
- 2 Phosphatidylglycerol (13-methyltetradecanoyl, iso-C15) <-> cardiolipin (13-methyl-tetradecanoyl, iso-C15) + Glycerol in the cytosol. isopentadecanoyl-cardiolipin synthase (EC 2.7.8.-), encoded by cls [HMPREF0299_RS04300].
- 2 Phosphatidylglycerol (14-methylpentadecanoyl, iso-C16) <-> cardiolipin (14-methyl-pentadecanoyl, iso-C16) + Glycerol in the cytosol. isohexadecanoyl-cardiolipin synthase (EC 2.7.8.-), encoded by cls [HMPREF0299_RS04300].
- 2 Phosphatidylglycerol (15-methyl-hexadecanoyl, iso-C17) <-> cardiolipin (15-methyl-hexadecanoyl, iso-C17) + Glycerol in the cytosol. isoheptadecanoyl-cardiolipin synthase (EC 2.7.8.-), encoded by cls [HMPREF0299_RS04300].
- ATP + Glycerol -> ADP + Glycerol 3-phosphate + proton in the cytosol. Glycerol Kinase (EC 2.7.1.30), encoded by glpK [HMPREF0299_RS05285].
- Glycerol 3-phosphate + Octadecanoyl-ACP (n-C18:0ACP) -> 1-octadecanoyl-sn-glycerol 3-phosphate + acyl carrier protein in the cytosol. glycerol-3-phosphate acyltransferase (C18:0) (EC 2.3.1.15), no gene assigned.
- 1-octadecanoyl-sn-glycerol 3-phosphate + Octadecanoyl-ACP (n-C18:0ACP) -> acyl carrier protein + 1,2-dioctadecanoyl-sn-glycerol 3-phosphate in the cytosol. 1-octadecanoyl-sn-glycerol 3-phosphate O-acyltransferase (n-C18:0) (EC 2.3.1.51), encoded by HMPREF0299_RS03395 or HMPREF0299_RS07665.
- 1-octadecanoyl-sn-glycerol 3-phosphate + Water -> Glycerol 3-phosphate + proton + octadecanoate (n-C18:0) in the cytosol. Lysophospholipase L1 (2-acylglycerophosphotidate, n-C18:0) (EC 3.1.1.5), encoded by HMPREF0299_RS06860.
- fa12coa,Anteiso-C17:0 CoA Anteisoheptadecanoyl-CoA + Glycerol 3-phosphate -> 1-anteisoheptadecanoyl-sn-glycerol 3-phosphate (14-methyl-hexadecanoyl, anteiso-C17) + Coenzyme A in the cytosol. anteisoheptadecanoyl-glycerol-3-phosphate O-acyltransferase (EC 2.3.1.15), no gene assigned.
- 1-anteisoheptadecanoyl-sn-glycerol 3-phosphate (14-methyl-hexadecanoyl, anteiso-C17) + fa12coa,Anteiso-C17:0 CoA Anteisoheptadecanoyl-CoA -> Coenzyme A + 1,2-dianteisoheptadecanoyl-sn-glycerol 3-phosphate (14-methyl-hexadecanoyl, anteiso-C17) in the cytosol. anteisoheptadecanoyl-1-acylglycerol-3-phosphate O-acyltransferase (EC 2.3.1.51), encoded by HMPREF0299_RS07665 or HMPREF0299_RS03395.
- CTP + proton + 1,2-dianteisoheptadecanoyl-sn-glycerol 3-phosphate (14-methyl-hexadecanoyl, anteiso-C17) -> CDP-1,2-dianteisoheptadecanoylglycerol (14-methyl-hexadecanoyl, anteiso-C17) + Diphosphate in the cytosol. anteisoheptadecanoyl-phosphatidate cytidylyltransferase (EC 2.7.7.41), encoded by HMPREF0299_RS06960.
- CDP-1,2-dianteisoheptadecanoylglycerol (14-methyl-hexadecanoyl, anteiso-C17) + Glycerol 3-phosphate -> CMP + proton + Phosphatidylglycerophosphate (14-methyl-hexadecanoyl, anteiso-C17) in the cytosol. anteisoheptadecanoyl-CDPdiacylglycerolsn-glycerol-3-phosphate 3-phosphatidyltransferase (EC 2.7.8.5), encoded by pgsA [HMPREF0299_RS06685] or pgsA [HMPREF0299_RS06230].
- Water + Phosphatidylglycerophosphate (14-methyl-hexadecanoyl, anteiso-C17) -> Phosphatidylglycerol (14-methyl-hexadecanoyl, anteiso-C17) + hydrogenphosphate in the cytosol. anteisoheptadecanoyl-Phosphatidylglycerophosphate phosphohydrolase (EC 3.1.3.27), no gene assigned.
- CDP-1,2-dianteisoheptadecanoylglycerol (14-methyl-hexadecanoyl, anteiso-C17) + L-serine -> CMP + proton + Phosphatidylserine (14-methyl-hexadecanoyl, anteiso-C17) in the cytosol. anteisoheptadecanoyl-CDPdiacylglycerol-serine O-phosphatidyltransferase (EC 2.7.8.8), no gene assigned.
- proton + Phosphatidylserine (14-methyl-hexadecanoyl, anteiso-C17) -> Carbon dioxide + Phosphatidylethanolamine (14-methyl-hexadecanoyl, anteiso-C17) in the cytosol. anteisoheptadecanoyl-phosphatidylserine decarboxylase (EC 4.1.1.65), no gene assigned.
- Glycerol 3-phosphate + fa11coa, Iso-C17:0 CoA Isoheptadecanoyl-CoA -> 1-isoheptadecanoyl-sn-glycerol 3-phosphate (15-methyl-hexadecanoyl, iso-C17) + Coenzyme A in the cytosol. isoheptadecanoyl-glycerol-3-phosphate O-acyltransferase (EC 2.3.1.15), no gene assigned.
- 1-isoheptadecanoyl-sn-glycerol 3-phosphate (15-methyl-hexadecanoyl, iso-C17) + fa11coa, Iso-C17:0 CoA Isoheptadecanoyl-CoA -> Coenzyme A + 1,2-diisoheptadecanoyl-sn-glycerol 3-phosphate (15-methyl-hexadecanoyl, iso-C17) in the cytosol. isoheptadecanoyl-1-acylglycerol-3-phosphate O-acyltransferase (EC 2.3.1.51), encoded by HMPREF0299_RS03395 or HMPREF0299_RS07665.
- CTP + proton + 1,2-diisoheptadecanoyl-sn-glycerol 3-phosphate (15-methyl-hexadecanoyl, iso-C17) -> CDP-1,2-diisoheptadecanoylglycerol (15-methyl-hexadecanoyl, iso-C17) + Diphosphate in the cytosol. isoheptadecanoyl-phosphatidate cytidylyltransferase (EC 2.7.7.41), encoded by HMPREF0299_RS06960.
- CDP-1,2-diisoheptadecanoylglycerol (15-methyl-hexadecanoyl, iso-C17) + Glycerol 3-phosphate -> CMP + proton + Phosphatidylglycerophosphate (15-methyl-hexadecanoyl, iso-C17) in the cytosol. isoheptadecanoyl-CDPdiacylglycerolsn-glycerol-3-phosphate 3-phosphatidyltransferase (EC 2.7.8.5), encoded by pgsA [HMPREF0299_RS06230] or pgsA [HMPREF0299_RS06685].
- Water + Phosphatidylglycerophosphate (15-methyl-hexadecanoyl, iso-C17) -> Phosphatidylglycerol (15-methyl-hexadecanoyl, iso-C17) + hydrogenphosphate in the cytosol. isoheptadecanoyl-Phosphatidylglycerophosphate phosphohydrolase (EC 3.1.3.27), no gene assigned.
- CDP-1,2-diisoheptadecanoylglycerol (15-methyl-hexadecanoyl, iso-C17) + L-serine -> CMP + proton + Phosphatidylserine (15-methyl-hexadecanoyl, iso-C17) in the cytosol. isoheptadecanoyl-CDPdiacylglycerol-serine O-phosphatidyltransferase (EC 2.7.8.8), no gene assigned.
- proton + Phosphatidylserine (15-methyl-hexadecanoyl, iso-C17) -> Carbon dioxide + Phosphatidylethanolamine (15-methyl-hexadecanoyl, iso-C17) in the cytosol. isoheptadecanoyl-phosphatidylserine decarboxylase (EC 4.1.1.65), no gene assigned.
- CTP + Glycerol 3-phosphate + proton -> CDPglycerol + Diphosphate in the cytosol. glycerol-3-phosphate cytidylyltransferase (EC 2.7.7.39), no gene assigned.
- Glycerol 3-phosphate + Nicotinamide adenine dinucleotide <-> Dihydroxyacetone phosphate + proton + Nicotinamide adenine dinucleotide - reduced in the cytosol. Glycerol-3-Phosphate Dehydrogenase (NAD) (EC 1.1.1.94), encoded by HMPREF0299_RS10555.
- Glycerol 3-phosphate + Nicotinamide adenine dinucleotide phosphate -> Dihydroxyacetone phosphate + proton + Nicotinamide adenine dinucleotide phosphate - reduced in the cytosol. glycerol-3-phosphate dehydrogenase (NADP) (EC 1.1.1.94), encoded by HMPREF0299_RS10555.
- CDP-1,2-didodecanoylglycerol + Glycerol 3-phosphate -> CMP + proton + Phosphatidylglycerophosphate (didodecanoyl, n-C12:0) in the cytosol. Phosphatidylglycerol synthase (n-C12:0) (EC 2.7.8.5), encoded by pgsA [HMPREF0299_RS06685] or pgsA [HMPREF0299_RS06230].
- CDP-1,2-ditetradec-7-enoylglycerol + Glycerol 3-phosphate -> CMP + proton + Phosphatidylglycerophosphate (ditetradec-7-enoyl, n-C14:1) in the cytosol. Phosphatidylglycerol synthase (n-C14:1) (EC 2.7.8.5), encoded by pgsA [HMPREF0299_RS06685] or pgsA [HMPREF0299_RS06230].
- CDP-1,2-dihexadec-9-enoylglycerol + Glycerol 3-phosphate -> CMP + proton + Phosphatidylglycerophosphate (dihexadec-9-enoyl, n-C16:1) in the cytosol. Phosphatidylglycerol synthase (n-C16:1) (EC 2.7.8.5), encoded by pgsA [HMPREF0299_RS06230] or pgsA [HMPREF0299_RS06685].
- CDP-1,2-dioctadec-11-enoylglycerol + Glycerol 3-phosphate -> CMP + proton + Phosphatidylglycerophosphate (dioctadec-11-enoyl, n-C18:1) in the cytosol. Phosphatidylglycerol synthase (n-C18:1) (EC 2.7.8.5), encoded by pgsA [HMPREF0299_RS06230] or pgsA [HMPREF0299_RS06685].
- CDP-1,2-dioctadecanoylglycerol + L-serine -> CMP + proton + phosphatidylserine (dioctadecanoyl, n-C18:0) in the cytosol. Phosphatidylserine syntase (n-C18:0) (EC 2.7.8.8), no gene assigned.
- proton + phosphatidylserine (dioctadecanoyl, n-C18:0) -> Carbon dioxide + phosphatidylethanolamine (dioctadecanoyl, n-C18:0) in the cytosol. Phosphatidylserine decarboxylase (n-C18:0) (EC 4.1.1.65), no gene assigned.
- CTP + proton + 1,2-didodecanoyl-sn-glycerol 3-phosphate -> CDP-1,2-didodecanoylglycerol + Diphosphate in the cytosol. CDP-diacylglycerol synthetase (n-C12:0) (EC 2.7.7.41), encoded by HMPREF0299_RS06960.
- 1-tetradecanoyl-sn-glycerol 3-phosphate + Myristoyl-ACP (n-C14:0ACP) -> acyl carrier protein + 1,2-ditetradecanoyl-sn-glycerol 3-phosphate in the cytosol. 1-tetradecanoyl-sn-glycerol 3-phosphate O-acyltransferase (n-C14:0) (EC 2.3.1.51), encoded by HMPREF0299_RS07665 or HMPREF0299_RS03395.
- 1-tetradec-7-enoyl-sn-glycerol 3-phosphate + cis-tetradec-7-enoyl-[acyl-carrier protein] (n-C14:1) -> acyl carrier protein + 1,2-ditetradec-7-enoyl-sn-glycerol 3-phosphate in the cytosol. 1-tetradec-7-enoyl-sn-glycerol 3-phosphate O-acyltransferase (n-C14:1) (EC 2.3.1.51), encoded by HMPREF0299_RS03395 or HMPREF0299_RS07665.
- CTP + proton + 1,2-ditetradec-7-enoyl-sn-glycerol 3-phosphate -> CDP-1,2-ditetradec-7-enoylglycerol + Diphosphate in the cytosol. CDP-diacylglycerol synthetase (n-C14:1) (EC 2.7.7.41), encoded by HMPREF0299_RS06960.
- 1-hexadecanoyl-sn-glycerol 3-phosphate + Palmitoyl-ACP (n-C16:0ACP) -> acyl carrier protein + 1,2-dihexadecanoyl-sn-glycerol 3-phosphate in the cytosol. 1-hexadecanoyl-sn-glycerol 3-phosphate O-acyltransferase (n-C16:0) (EC 2.3.1.51), encoded by HMPREF0299_RS07665 or HMPREF0299_RS03395.
- 1-hexadec-9-enoyl-sn-glycerol 3-phosphate + cis-hexadec-9-enoyl-[acyl-carrier protein] (n-C16:1) -> acyl carrier protein + 1,2-dihexadec-9-enoyl-sn-glycerol 3-phosphate in the cytosol. 1-hexadec-7-enoyl-sn-glycerol 3-phosphate O-acyltransferase (n-C16:1) (EC 2.3.1.51), encoded by HMPREF0299_RS07665 or HMPREF0299_RS03395.
- CTP + proton + 1,2-dihexadec-9-enoyl-sn-glycerol 3-phosphate -> CDP-1,2-dihexadec-9-enoylglycerol + Diphosphate in the cytosol. CDP-diacylglycerol synthetase (n-C16:1) (EC 2.7.7.41), encoded by HMPREF0299_RS06960.
- 1-octadec-11-enoyl-sn-glycerol 3-phosphate + cis-octadec-11-enoyl-[acyl-carrier protein] (n-C18:1) -> acyl carrier protein + 1,2-dioctadec-11-enoyl-sn-glycerol 3-phosphate in the cytosol. 1-octadec-7-enoyl-sn-glycerol 3-phosphate O-acyltransferase (n-C18:1) (EC 2.3.1.51), encoded by HMPREF0299_RS07665 or HMPREF0299_RS03395.
- CTP + proton + 1,2-dioctadec-11-enoyl-sn-glycerol 3-phosphate -> CDP-1,2-dioctadec-11-enoylglycerol + Diphosphate in the cytosol. CDP-diacylglycerol synthetase (n-C18:1) (EC 2.7.7.41), encoded by HMPREF0299_RS06960.
- sn-Glycero-3-phosphocholine + Water -> Choline + Glycerol 3-phosphate + proton in the cytosol. Glycerophosphodiester Phosphodiesterase (Glycerophosphocholine) (EC 3.1.4.2, 3.1.4.46), encoded by HMPREF0299_RS03300.
- 1-acyl-sn-glycerol 3-phosphate(2-) + Water -> laurate + Glycerol 3-phosphate + proton in the cytosol. Lysophospholipase L1 (2-acylglycerophosphotidate, n-C12:0) (EC 3.1.1.5), encoded by HMPREF0299_RS06860.
- 1-tetradecanoyl-sn-glycerol 3-phosphate + Water -> Glycerol 3-phosphate + proton + tetradecanoate (n-C14:0) in the cytosol. Lysophospholipase L1 (2-acylglycerophosphotidate, n-C14:0) (EC 3.1.1.5), encoded by HMPREF0299_RS06860.
- 1-tetradec-7-enoyl-sn-glycerol 3-phosphate + Water -> Glycerol 3-phosphate + proton + tetradecenoate (n-C14:1) in the cytosol. Lysophospholipase L1 (2-acylglycerophosphotidate, n-C14:1) (EC 3.1.1.5), encoded by HMPREF0299_RS06860.
- 1-hexadecanoyl-sn-glycerol 3-phosphate + Water -> Glycerol 3-phosphate + proton + Hexadecanoate (n-C16:0) in the cytosol. Lysophospholipase L1 (2-acylglycerophosphotidate, n-C16:0) (EC 3.1.1.5), encoded by HMPREF0299_RS06860.
- 1-hexadec-9-enoyl-sn-glycerol 3-phosphate + Water -> Glycerol 3-phosphate + proton + Hexadecenoate (n-C16:1) in the cytosol. Lysophospholipase L1 (2-acylglycerophosphotidate, n-C16:1) (EC 3.1.1.5), encoded by HMPREF0299_RS06860.
- 1-octadec-11-enoyl-sn-glycerol 3-phosphate + Water -> Glycerol 3-phosphate + proton + octadecenoate (n-C18:1) in the cytosol. Lysophospholipase L1 (2-acylglycerophosphotidate, n-C18:1) (EC 3.1.1.5), encoded by HMPREF0299_RS06860.
- 1-Acyl-sn-glycero-3-phosphoethanolamine (n-C12:0) + Water -> laurate + sn-Glycero-3-phosphoethanolamine + proton in the cytosol. Lysophospholipase L1 (2-acylglycerophosphoethanolamine, n-C12:0) (EC 3.1.1.5), encoded by HMPREF0299_RS06860.
- sn-Glycero-3-phosphoethanolamine + Water -> Ethanolamine + Glycerol 3-phosphate + proton in the cytosol. Glycerophosphodiester phosphodiesterase (Glycerophosphoethanolamine) (EC 3.1.4.46), encoded by HMPREF0299_RS03300.
- 1-Acyl-sn-glycero-3-phosphoethanolamine (n-C14:0) + Water -> sn-Glycero-3-phosphoethanolamine + proton + tetradecanoate (n-C14:0) in the cytosol. Lysophospholipase L1 (2-acylglycerophosphoethanolamine, n-C14:0) (EC 3.1.1.5), encoded by HMPREF0299_RS06860.
- 1-Acyl-sn-glycero-3-phosphoethanolamine (n-C14:1) + Water -> sn-Glycero-3-phosphoethanolamine + proton + tetradecenoate (n-C14:1) in the cytosol. Lysophospholipase L1 (2-acylglycerophosphoethanolamine, n-C14:1) (EC 3.1.1.5), encoded by HMPREF0299_RS06860.
- 1-Acyl-sn-glycero-3-phosphoethanolamine (n-C16:0) + Water -> sn-Glycero-3-phosphoethanolamine + proton + Hexadecanoate (n-C16:0) in the cytosol. Lysophospholipase L1 (2-acylglycerophosphoethanolamine, n-C16:0) (EC 3.1.1.5), encoded by HMPREF0299_RS06860.
- 1-Acyl-sn-glycero-3-phosphoethanolamine (n-C16:1) + Water -> sn-Glycero-3-phosphoethanolamine + proton + Hexadecenoate (n-C16:1) in the cytosol. Lysophospholipase L1 (2-acylglycerophosphoethanolamine, n-C16:1) (EC 3.1.1.5), encoded by HMPREF0299_RS06860.
- 1-Acyl-sn-glycero-3-phosphoethanolamine (n-C18:0) + Water -> sn-Glycero-3-phosphoethanolamine + proton + octadecanoate (n-C18:0) in the cytosol. Lysophospholipase L1 (2-acylglycerophosphoethanolamine, n-C18:0) (EC 3.1.1.5), encoded by HMPREF0299_RS06860.
- 1-Acyl-sn-glycero-3-phosphoethanolamine (n-C18:1) + Water -> sn-Glycero-3-phosphoethanolamine + proton + octadecenoate (n-C18:1) in the cytosol. Lysophospholipase L1 (2-acylglycerophosphoethanolamine, n-C18:1) (EC 3.1.1.5), encoded by HMPREF0299_RS06860.
- 1-Acyl-sn-glycero-3-phosphoglycerol (n-C12:0) + Water -> laurate + Glycerophosphoglycerol + proton in the cytosol. Lysophospholipase L1 (2-acylglycerophosphoglycerol, n-C12:0) (EC 3.1.1.5), encoded by HMPREF0299_RS06860.
- Glycerophosphoglycerol + Water -> Glycerol 3-phosphate + Glycerol + proton in the cytosol. Glycerophosphodiester phosphodiesterase (Glycerophosphoglycerol) (EC 3.1.4.46), encoded by HMPREF0299_RS03300.
- 1-Acyl-sn-glycero-3-phosphoglycerol (n-C14:0) + Water -> Glycerophosphoglycerol + proton + tetradecanoate (n-C14:0) in the cytosol. Lysophospholipase L1 (2-acylglycerophosphoglycerol, n-C14:0) (EC 3.1.1.5), encoded by HMPREF0299_RS06860.
- 1-Acyl-sn-glycero-3-phosphoglycerol (n-C14:1) + Water -> Glycerophosphoglycerol + proton + tetradecenoate (n-C14:1) in the cytosol. Lysophospholipase L1 (2-acylglycerophosphoglycerol, n-C14:1) (EC 3.1.1.5), encoded by HMPREF0299_RS06860.
- 1-Acyl-sn-glycero-3-phosphoglycerol (n-C16:0) + Water -> Glycerophosphoglycerol + proton + Hexadecanoate (n-C16:0) in the cytosol. Lysophospholipase L1 (2-acylglycerophosphoglycerol, n-C16:0) (EC 3.1.1.5), encoded by HMPREF0299_RS06860.
- 1-Acyl-sn-glycero-3-phosphoglycerol (n-C16:1) + Water -> Glycerophosphoglycerol + proton + Hexadecenoate (n-C16:1) in the cytosol. Lysophospholipase L1 (2-acylglycerophosphoglycerol, n-C16:1) (EC 3.1.1.5), encoded by HMPREF0299_RS06860.
- 1-Acyl-sn-glycero-3-phosphoglycerol (n-C18:0) + Water -> Glycerophosphoglycerol + proton + octadecanoate (n-C18:0) in the cytosol. Lysophospholipase L1 (2-acylglycerophosphoglycerol, n-C18:0) (EC 3.1.1.5), encoded by HMPREF0299_RS06860.
- 1-Acyl-sn-glycero-3-phosphoglycerol (n-C18:1) + Water -> Glycerophosphoglycerol + proton + octadecenoate (n-C18:1) in the cytosol. Lysophospholipase L1 (2-acylglycerophosphoglycerol, n-C18:1) (EC 3.1.1.5), encoded by HMPREF0299_RS06860.
- 2-dodecanoyl-sn-glycerol 3-phosphate + Water -> laurate + Glycerol 3-phosphate + 2 proton in the cytosol. Lysophospholipase L2 (2-acylglycerophosphotidate, n-C12:0) (EC 3.1.1.5), encoded by HMPREF0299_RS06860.
- 2-tetradecanoyl-sn-glycerol 3-phosphate + Water -> Glycerol 3-phosphate + 2 proton + tetradecanoate (n-C14:0) in the cytosol. Lysophospholipase L2 (2-acylglycerophosphotidate, n-C14:0) (EC 3.1.1.5), encoded by HMPREF0299_RS06860.
- 2-tetradec-7-enoyl-sn-glycerol 3-phosphate + Water -> Glycerol 3-phosphate + 2 proton + tetradecenoate (n-C14:1) in the cytosol. Lysophospholipase L2 (2-acylglycerophosphotidate, n-C14:1) (EC 3.1.1.5), encoded by HMPREF0299_RS06860.
- 2-hexadecanoyl-sn-glycerol 3-phosphate + Water -> Glycerol 3-phosphate + 2 proton + Hexadecanoate (n-C16:0) in the cytosol. Lysophospholipase L2 (2-acylglycerophosphotidate, n-C16:0) (EC 3.1.1.5), encoded by HMPREF0299_RS06860.
- 2-hexadec-9-enoyl-sn-glycerol 3-phosphate + Water -> Glycerol 3-phosphate + 2 proton + Hexadecenoate (n-C16:1) in the cytosol. Lysophospholipase L2 (2-acylglycerophosphotidate, n-C16:1) (EC 3.1.1.5), encoded by HMPREF0299_RS06860.
- 2-octadecanoyl-sn-glycerol 3-phosphate + Water -> Glycerol 3-phosphate + 2 proton + octadecanoate (n-C18:0) in the cytosol. Lysophospholipase L2 (2-acylglycerophosphotidate, n-C18:0) (EC 3.1.1.5), encoded by HMPREF0299_RS06860.
- 2-octadec-11-enoyl-sn-glycerol 3-phosphate + Water -> Glycerol 3-phosphate + 2 proton + octadecenoate (n-C18:1) in the cytosol. Lysophospholipase L2 (2-acylglycerophosphotidate, n-C18:1) (EC 3.1.1.5), encoded by HMPREF0299_RS06860.
- 2-Acyl-sn-glycero-3-phosphoethanolamine (n-C12:0) + Water -> laurate + sn-Glycero-3-phosphoethanolamine + proton in the cytosol. Lysophospholipase L2 (2-acylglycerophosphoethanolamine, n-C12:0) (EC 3.1.1.5), encoded by HMPREF0299_RS06860.
- 2-Acyl-sn-glycero-3-phosphoethanolamine (n-C14:0) + Water -> sn-Glycero-3-phosphoethanolamine + proton + tetradecanoate (n-C14:0) in the cytosol. Lysophospholipase L2 (2-acylglycerophosphoethanolamine, n-C14:0) (EC 3.1.1.5), encoded by HMPREF0299_RS06860.
- 2-Acyl-sn-glycero-3-phosphoethanolamine (n-C14:1) + Water -> sn-Glycero-3-phosphoethanolamine + proton + tetradecenoate (n-C14:1) in the cytosol. Lysophospholipase L2 (2-acylglycerophosphoethanolamine, n-C14:1) (EC 3.1.1.5), encoded by HMPREF0299_RS06860.
- 2-Acyl-sn-glycero-3-phosphoethanolamine (n-C16:0) + Water -> sn-Glycero-3-phosphoethanolamine + proton + Hexadecanoate (n-C16:0) in the cytosol. Lysophospholipase L2 (2-acylglycerophosphoethanolamine, n-C16:0) (EC 3.1.1.5), encoded by HMPREF0299_RS06860.
- 2-Acyl-sn-glycero-3-phosphoethanolamine (n-C16:1) + Water -> sn-Glycero-3-phosphoethanolamine + proton + Hexadecenoate (n-C16:1) in the cytosol. Lysophospholipase L2 (2-acylglycerophosphoethanolamine, n-C16:1) (EC 3.1.1.5), encoded by HMPREF0299_RS06860.
- 2-Acyl-sn-glycero-3-phosphoethanolamine (n-C18:0) + Water -> sn-Glycero-3-phosphoethanolamine + proton + octadecanoate (n-C18:0) in the cytosol. Lysophospholipase L2 (2-acylglycerophosphoethanolamine, n-C18:0) (EC 3.1.1.5), encoded by HMPREF0299_RS06860.
- 2-Acyl-sn-glycero-3-phosphoethanolamine (n-C18:1) + Water -> sn-Glycero-3-phosphoethanolamine + proton + octadecenoate (n-C18:1) in the cytosol. Lysophospholipase L2 (2-acylglycerophosphoethanolamine, n-C18:1) (EC 3.1.1.5), encoded by HMPREF0299_RS06860.
- 2-Acyl-sn-glycero-3-phosphoglycerol (n-C12:0) + Water -> laurate + Glycerophosphoglycerol + proton in the cytosol. Lysophospholipase L2 (2-acylglycerophosphoglycerol, n-C12:0) (EC 3.1.1.5), encoded by HMPREF0299_RS06860.
- 2-Acyl-sn-glycero-3-phosphoglycerol (n-C14:0) + Water -> Glycerophosphoglycerol + proton + tetradecanoate (n-C14:0) in the cytosol. Lysophospholipase L2 (2-acylglycerophosphoglycerol, n-C14:0) (EC 3.1.1.5), encoded by HMPREF0299_RS06860.
- 2-Acyl-sn-glycero-3-phosphoglycerol (n-C14:1) + Water -> Glycerophosphoglycerol + proton + tetradecenoate (n-C14:1) in the cytosol. Lysophospholipase L2 (2-acylglycerophosphoglycerol, n-C14:1) (EC 3.1.1.5), encoded by HMPREF0299_RS06860.
- 2-Acyl-sn-glycero-3-phosphoglycerol (n-C16:0) + Water -> Glycerophosphoglycerol + proton + Hexadecanoate (n-C16:0) in the cytosol. Lysophospholipase L2 (2-acylglycerophosphoglycerol, n-C16:0) (EC 3.1.1.5), encoded by HMPREF0299_RS06860.
- 2-Acyl-sn-glycero-3-phosphoglycerol (n-C16:1) + Water -> Glycerophosphoglycerol + proton + Hexadecenoate (n-C16:1) in the cytosol. Lysophospholipase L2 (2-acylglycerophosphoglycerol, n-C16:1) (EC 3.1.1.5), encoded by HMPREF0299_RS06860.
- 2-Acyl-sn-glycero-3-phosphoglycerol (n-C18:0) + Water -> Glycerophosphoglycerol + proton + octadecanoate (n-C18:0) in the cytosol. Lysophospholipase L2 (2-acylglycerophosphoglycerol, n-C18:0) (EC 3.1.1.5), encoded by HMPREF0299_RS06860.
- 2-Acyl-sn-glycero-3-phosphoglycerol (n-C18:1) + Water -> Glycerophosphoglycerol + proton + octadecenoate (n-C18:1) in the cytosol. Lysophospholipase L2 (2-acylglycerophosphoglycerol, n-C18:1) (EC 3.1.1.5), encoded by HMPREF0299_RS06860.

Genes: HMPREF0299_RS07665, HMPREF0299_RS03395, cls, HMPREF0299_RS06960, HMPREF0299_RS10555, glpK, HMPREF0299_RS03300, HMPREF0299_RS06860, pgsA